Others in Shigella dysenteriae CDC 74 1112
Subsystem of AGORA2 Shigella dysenteriae CDC 74 1112, a genome-scale metabolic model of Shigella dysenteriae CDC 74 1112, version 2.01. It holds 3 reactions and 3 genes.

1. 2,3-dihydroxybenzoate adenylate synthase, EC 2.7.7.58
   2,3-Dihydroxybenzoate + ATP + H+ => (2,3-Dihydroxybenzoyl)adenylate + Diphosphate  (cytosol)
   Genes: SDB_RS17580

2. NADPH protein-disulfide oxidoreductase
   NADP+ + Protein dithiol <=> H+ + NADPH + Protein disulfide  (cytosol)
   Genes: SDB_RS15300

3. Peptide-methionine thioredoxin-disulfide S-oxidoreductase
   H2O + Peptide-L-methionine + Oxidized thioredoxin <=> Peptide-L-methionine (R)-S-oxide + Reduced thioredoxin  (cytosol)
   Genes: SDB_RS16420

Genes: SDB_RS17580, SDB_RS15300, SDB_RS16420